Cardiolipin Biosynthesis CL(18:4(6Z,9Z,12Z,15Z)/18:2(9Z,12Z)/20:4(5Z,8Z,11Z,14Z)/16:0) (SMP0219953)

Organism: Homo sapiens
Category: Metabolite Pathway / Metabolic

Description
Cardiolipin (CL) is an important component of the inner mitochondrial membrane where it constitutes about 20% of the total lipid composition. It is essential for the optimal function of numerous enzymes that are involved in mitochondrial energy metabolism (Wikipedia). Cardiolipin biosynthesis occurs mainly in the mitochondria, but there also exists an alternative synthesis route for CDP-diacylglycerol that takes place in the endoplasmic reticulum. This second route may supplement this pathway. All membrane-localized enzymes are coloured dark green in the image. First, dihydroxyacetone phosphate (or glycerone phosphate) from glycolysis is used by the cytosolic enzyme glycerol-3-phosphate dehydrogenase [NAD(+)] to synthesize sn-glycerol 3-phosphate. Second, the mitochondrial outer membrane enzyme glycerol-3-phosphate acyltransferase esterifies an acyl-group to the sn-1 position of sn-glycerol 3-phosphate to form 1-acyl-sn-glycerol 3-phosphate (lysophosphatidic acid or LPA). Third, the enzyme 1-acyl-sn-glycerol-3-phosphate acyltransferase converts LPA into phosphatidic acid (PA or 1,2-diacyl-sn-glycerol 3-phosphate) by esterifying an acyl-group to the sn-2 position of the glycerol backbone. PA is then transferred to the inner mitochondrial membrane to continue cardiolipin synthesis. Fourth, magnesium-dependent phosphatidate cytidylyltransferase catalyzes the conversion of PA into CDP-diacylglycerol. Fifth, CDP-diacylglycerol--glycerol-3-phosphate 3-phosphatidyltransferase synthesizes phosphatidylglycerophosphate (PGP). Sixth, phosphatidylglycerophosphatase and protein-tyrosine phosphatase dephosphorylates PGP to form phosphatidylglycerol (PG). Last, cardiolipin synthase catalyzes the synthesis of cardiolipin by transferring a phosphatidyl group from a second CDP-diacylglycerol to PG. It requires a divalent metal cation cofactor.

Reactions among these elements
1. Dihydroxyacetone phosphate + NADH => Glycerol 3-phosphate + NAD; catalyst: Glycerol-3-phosphate dehydrogenase [NAD(+)], cytoplasmic (GPD1)
2. Stearidonoyl-CoA + Glycerol 3-phosphate => Coenzyme A + LysoPA(18:4(6Z,9Z,12Z,15Z)/0:0); catalyst: Glycerol-3-phosphate acyltransferase (GPAM)

Proteins
Glycerol-3-phosphate dehydrogenase [NAD(+)], cytoplasmic (GPD1, P21695); 1-Acyl-sn-glycerol-3-phosphate acyltransferase epsilon (AGPAT5, Q9NUQ2); Phosphatidate cytidylyltransferase 2 (CDS2, O95674); CDP-diacylglycerol--glycerol-3-phosphate 3-phosphatidyltransferase, mitochondrial (PGS1, Q32NB8); Phosphatidylglycerophosphatase and protein-tyrosine phosphatase 1 (PTPMT1, Q8WUK0); Cardiolipin synthase (CRLS1, Q9UJA2); Glycerol-3-phosphate acyltransferase

Genes in the diagram
GPAM

Metabolites
CDP-DG(20:4(5Z,8Z,11Z,14Z)/16:0); Coenzyme A; Cytidine monophosphate; Cytidine triphosphate; Dihydroxyacetone phosphate; Glycerol 3-phosphate; Hydrogen Ion; Linoleoyl-CoA; LysoPA(18:4(6Z,9Z,12Z,15Z)/0:0); NAD; NADH; PA(18:4(6Z,9Z,12Z,15Z)/18:2(9Z,12Z)); PG(16:0/16:0); Phosphate; Pyrophosphate; Stearidonoyl-CoA; Water

References
PMID 16678169, PMID 21173190, PMID 22409430, PMID 18238778, PMID 16460752, PMID 24549054, PMID 7772607, PMID 14702039, PMID 17974005